Model Exported from COBRA Toolbox (hongzhonglu/yeast_GEM_multi_omics_analysis): Alanine, aspartate and glutamate metabolism
Organism: Saccharomyces cerevisiae S288C
14 reactions and 16 genes.

reaction | equation | compartment | EC | gene rule | PMID
alanine glyoxylate aminotransferase | glyoxylate + L-alanine -> L-glycine + pyruvate | cytoplasm | - | AGX1 | -
L-Alanine:2-oxoglutarate aminotransferase | 2-oxoglutarate + L-alanine <-> L-glutamate + pyruvate | cytoplasm | - | ALT2 | -
aspartate transaminase | 2-oxoglutarate + L-aspartate <-> L-glutamate + oxaloacetate | cytoplasm | - | AAT2 | -
glutamate decarboxylase | H+ + L-glutamate -> CO2 + gamma-aminobutyrate | cytoplasm | - | GAD1 | -
4-aminobutyrate transaminase | 2-oxoglutarate + gamma-aminobutyrate -> L-glutamate + succinic semialdehyde | cytoplasm | - | UGA1 | -
glutamate dehydrogenase (NAD) | H2O + L-glutamate + NAD -> 2-oxoglutarate + ammonium + H+ + NADH | cytoplasm | - | GDH2 | -
glutamate dehydrogenase (NADP) | 2-oxoglutarate + ammonium + H+ + NADPH -> H2O + L-glutamate + NADP(+) | cytoplasm | - | GDH3 or GDH1 | -
glutamine synthetase | ammonium + ATP + L-glutamate -> ADP + H+ + L-glutamine + phosphate | cytoplasm | - | GLN1 | -
asparagine synthase (glutamine-hydrolysing) | ATP + H2O + L-aspartate + L-glutamine -> AMP + diphosphate + H+ + L-asparagine + L-glutamate | cytoplasm | - | ASN2 or ASN1 | -
glutamine-fructose-6-phosphate transaminase | D-fructose 6-phosphate + L-glutamine -> alpha-D-glucosamine 6-phosphate + L-glutamate | cytoplasm | - | YMR084W or GFA1 | -
succinate-semialdehyde dehydrogenase (NADP) | H2O + NADP(+) + succinic semialdehyde -> 2 H+ + NADPH + succinate | cytoplasm | - | UGA2 | -
Monoamide of a dicarboxylic acid amidohydrolase | H2O + 2-Oxoglutaramate <-> 2-oxoglutarate + ammonium | cytoplasm | - | NIT3 | -
aspartate transaminase | 2-oxoglutarate + L-aspartate <-> L-glutamate + oxaloacetate | cytoplasm | - | AAT2 | -
L-alanine transaminase | 2-oxoglutarate + L-alanine <-> L-glutamate + pyruvate | cytoplasm | - | ALT1 | -